A KEGG organism pathway
Organism: Salmonella enterica subsp. enterica serovar Pullorum (Prokaryotes > Bacteria > Enterobacteria > Salmonella)
Projected from a reference pathway through KEGG orthologs, so not all of it need apply to this organism.

[Reactions]
Digalactosylceramide => Galactosylceramide. Digalactosylceramide + H2O <=> Galactosylceramide + D-Galactose (R04019, EC 3.2.1.22). Catalysed by alpha-galactosidase: I137_20550.
Sulfatide => Galactosylceramide. Sulfatide + H2O <=> Galactosylceramide + Sulfate (R04856, EC 3.1.6.1). Catalysed by arylsulfatase: I137_00170, I137_14935.
alpha-D-Galactosyl-(1->4)-beta-D-galactosyl-(1->4)-beta-D-glucosyl-(1<->1)-ceramide => Lactosylceramide. alpha-D-Galactosyl-(1->4)-beta-D-galactosyl-(1->4)-beta-D-glucosyl-(1<->1)-ceramide + H2O <=> D-Galactose + Lactosylceramide (R03618, EC 3.2.1.22). Catalysed by alpha-galactosidase: I137_20550.

This pathway is Sphingolipid metabolism - Salmonella enterica subsp. enterica serovar Pullorum.
KEGG pathway seep00600
Class: Metabolism > Lipid metabolism
